Path2Models BMID000000141092: Terpenoid backbone biosynthesis
Organism: Escherichia coli (strain UTI89 / UPEC)
16 reactions and 31 genes.
The model assigns no subsystems; reactions are grouped by the KEGG pathway of their KEGG reaction, so a group may be only a fragment of its pathway. Arrows are two-way because the pipeline did not curate directions.

1. Acetyl-CoA:acetyl-CoA C-acetyltransferase, EC 2.3.1.16, 2.3.1.9
   CoA + acetoacetyl-CoA(4-) <=> 2 acetyl-CoA(4-)  (intracellular)
   Genes: UTI89_C2506 or UTI89_C3247
   KEGG R00238

2. 1-Deoxy-D-xylulose-5-phosphate pyruvate-lyase (carboxylating), EC 2.2.1.7
   H(+) + pyruvate + D-glyceraldehyde 3-phosphate <=> CO(2) + 1-deoxy-D-xylulose 5-phosphate(2-)  (intracellular)
   Genes: UTI89_C0443 or MetaCyc_GHPQ_438_MONOMER
   KEGG R05636

3. 1-Deoxy-D-xylulose-5-phosphate isomeroreductase, EC 1.1.1.267
   H(+) + NADPH + 1-deoxy-D-xylulose 5-phosphate(2-) <=> 2-C-methyl-D-erythritol 4-phosphate(2-) + NADP(+)  (intracellular)
   Genes: UTI89_C0188 or MetaCyc_GHPQ_187_MONOMER
   KEGG R05688

4. CTP: 2-C-Methyl-D-erythritol 4-phosphate cytidylyltransferase, EC 2.7.7.60
   H(+) + diphosphate(3-) + 4-CDP-2-C-methyl-D-erythritol(2-) <=> H(+) + 2-C-methyl-D-erythritol 4-phosphate(2-) + CTP(3-)  (intracellular)
   Genes: UTI89_C3118 or MetaCyc_GHPQ_3095_MONOMER
   KEGG R05633

5. dimethyallyl diphosphate:NADP+ oxidoreductase, EC 1.17.1.2
   Dimethylallyl diphosphate + H2O + NADP(+) <=> H(+) + NADPH + 1-hydroxy-2-methyl-2-(E)-butenyl 4-diphosphate  (intracellular)
   Genes: UTI89_C0031 or MetaCyc_GHPQ_30_MONOMER or MetaCyc_GHPQ_974_MONOMER
   KEGG R07219

6. (E)-4-hydroxy-3-methylbut-2-en-1-yl-diphosphate:oxidized ferredoxin oxidoreductase (hydrating), EC 1.17.7.1
   H(+) + 2-C-methyl-D-erythritol 2,4-cyclic diphosphate(2-) + 2 reduced ferredoxin <=> 2 oxidized ferredoxin + H2O + 1-hydroxy-2-methyl-2-(E)-butenyl 4-diphosphate  (intracellular)
   Genes: UTI89_C2836 or MetaCyc_GHPQ_2817_MONOMER
   KEGG R08689

7. R08210, EC 1.17.1.2
   Dimethylallyl diphosphate + H2O + NAD(+) <=> H(+) + NADH(2-) + 1-hydroxy-2-methyl-2-(E)-butenyl 4-diphosphate  (intracellular)
   Genes: UTI89_C0031
   KEGG R08210

8. isopentenyl-diphosphate:NAD(P)+ oxidoreductase, EC 1.17.1.2
   H2O + NADP(+) + Isopentenyl diphosphate <=> H(+) + NADPH + 1-hydroxy-2-methyl-2-(E)-butenyl 4-diphosphate  (intracellular)
   Genes: UTI89_C0031 or MetaCyc_GHPQ_30_MONOMER or MetaCyc_GHPQ_974_MONOMER
   KEGG R05884

9. isopentenyl-diphosphate:NAD+ oxidoreductase, EC 1.17.1.2
   H2O + NAD(+) + Isopentenyl diphosphate <=> H(+) + NADH(2-) + 1-hydroxy-2-methyl-2-(E)-butenyl 4-diphosphate  (intracellular)
   Genes: UTI89_C0031
   KEGG R08209

10. ATP:4-(Cytidine 5'-diphospho)-2-C-methyl-D-erythritol 2-phosphotransferase, EC 2.7.1.148
   H(+) + 4-CDP-2-C-methyl-D-erythritol 2-phosphate + ADP <=> 4-CDP-2-C-methyl-D-erythritol(2-) + ATP  (intracellular)
   Genes: UTI89_C1402 or MetaCyc_GHPQ_1390_MONOMER
   KEGG R05634

11. 2-Phospho-4-(cytidine 5'-diphospho)-2-C-methyl-D-erythritol CMP-lyase (cyclizing), EC 4.6.1.12
   4-CDP-2-C-methyl-D-erythritol 2-phosphate <=> 2-C-methyl-D-erythritol 2,4-cyclic diphosphate(2-) + CMP  (intracellular)
   Genes: UTI89_C3117 or MetaCyc_GHPQ_3094_MONOMER
   KEGG R05637

12. Isopentenyl-diphosphate delta3-delta2-isomerase, EC 5.3.3.2
   Dimethylallyl diphosphate <=> Isopentenyl diphosphate  (intracellular)
   Genes: UTI89_C3274 or MetaCyc_GHPQ_3249_MONOMER
   KEGG R01123

13. GPPSYN-RXN, EC 2.5.1.1, 2.5.1.10, 2.5.1.29
   Dimethylallyl diphosphate + Isopentenyl diphosphate <=> Geranyl diphosphate + diphosphate(3-)  (intracellular)
   Genes: UTI89_C0444 or MetaCyc_GHPQ_439_MONOMER
   KEGG R01658

14. Geranyl-diphosphate:isopentenyl-diphosphate geranyltrans-transferase, EC 2.5.1.1, 2.5.1.10, 2.5.1.29
   Geranyl diphosphate + Isopentenyl diphosphate <=> diphosphate(3-) + Farnesyl diphosphate  (intracellular)
   Genes: UTI89_C0444 or MetaCyc_GHPQ_439_MONOMER
   KEGG R02003

15. (2E,6E)-farnesyl-diphosphate:isopentenyl-diphosphate cistransferase (adding 8 isopentenyl units), EC 2.5.1.31
   Farnesyl diphosphate + 8 Isopentenyl diphosphate <=> 8 diphosphate(3-) + Undecaprenyl diphosphate  (intracellular)
   Genes: UTI89_C0189 or MetaCyc_GHPQ_1159_MONOMER or MetaCyc_GHPQ_2195_MONOMER or MetaCyc_GHPQ_2196_MONOMER or MetaCyc_GHPQ_2204_MONOMER or MetaCyc_GHPQ_3447_MONOMER or MetaCyc_GHPQ_4739_MONOMER or MetaCyc_GHPQ_188_MONOMER
   KEGG R06447

16. (2E,6E)-farnesyl-diphosphate:isopentenyl-diphosphate farnesyltranstransferase (adding 5 isopentenyl units), EC 2.5.1.90
   Farnesyl diphosphate + 5 Isopentenyl diphosphate <=> 5 diphosphate(3-) + all-trans-Octaprenyl diphosphate  (intracellular)
   Genes: UTI89_C3621 or MetaCyc_GHPQ_3595_MONOMER
   KEGG R09248

Genes: UTI89_C2506, UTI89_C3247, UTI89_C0443, MetaCyc_GHPQ_438_MONOMER, UTI89_C0188, MetaCyc_GHPQ_187_MONOMER, UTI89_C3118, MetaCyc_GHPQ_3095_MONOMER, UTI89_C1402, MetaCyc_GHPQ_1390_MONOMER, UTI89_C3117, MetaCyc_GHPQ_3094_MONOMER, UTI89_C2836, MetaCyc_GHPQ_2817_MONOMER, UTI89_C0031, MetaCyc_GHPQ_30_MONOMER, MetaCyc_GHPQ_974_MONOMER, UTI89_C3274, MetaCyc_GHPQ_3249_MONOMER, UTI89_C0444, MetaCyc_GHPQ_439_MONOMER, UTI89_C0189, MetaCyc_GHPQ_1159_MONOMER, MetaCyc_GHPQ_2195_MONOMER, MetaCyc_GHPQ_2196_MONOMER, MetaCyc_GHPQ_2204_MONOMER, MetaCyc_GHPQ_3447_MONOMER, MetaCyc_GHPQ_4739_MONOMER, MetaCyc_GHPQ_188_MONOMER, UTI89_C3621, MetaCyc_GHPQ_3595_MONOMER